Fructose and mannose metabolism in Enterococcus faecium Aus0004
Subsystem of 1155766.14 (emmamglass/PATHGENN), a genome-scale metabolic model of Enterococcus faecium Aus0004. It holds 17 reactions and 64 genes.
The model file names no subsystems; reactions are grouped by the subsystem or pathway that their identifiers have in BiGG, VMH, KEGG or MetaCyc, so a group may be only a fragment of its pathway.
Identifiers like bcl:ABC4073 are KEGG genes, often of other species, which seem to stand in for this genome's matching genes.

1. Protein-N(pai)-phosphohistidine:sugar N(pai)-phosphotransferase, EC 2.7.1.69
   beta-D-Mannose + Protein N-pros-phosphohistidine <-> D-mannose-6-phosphate + Protein histidine  (cytosol)
   Genes: bcl:ABC4073 or efc:EFAU004_02704 or efc:EFAU004_01830 or efc:EFAU004_02706 or efc:EFAU004_00744 or bcir:C2I06_15495 or efc:EFAU004_01943 or eav:EH197_23470 or ljo:LJ_0742 or efc:EFAU004_01498 or efc:EFAU004_01944 or efc:EFAU004_01942 or efc:EFAU004_00679 or efc:EFAU004_00745 or efc:EFAU004_00743 or lalw:BTM29_03550 or efc:EFAU004_00746 or eav:EH197_13630 or lzh:D1B17_12095 or efc:EFAU004_01833 or efc:EFAU004_01495 or efc:EFAU004_01832 or ssb:SSUBM407_0391 or lpq:AF91_15385 or efc:EFAU004_00680 or efu:HMPREF0351_10703 or efa:EF3139 or lpk:LACPI_1487 or efa:EF3138

2. D-Mannose 6-phosphate 1,6-phosphomutase, EC 5.4.2.8
   D-Mannose1-phosphate <-> D-mannose-6-phosphate  (cytosol)
   Genes: efn:DENG_00706

3. D-mannose-6-phosphate aldose-ketose-isomerase, EC 5.3.1.8
   D-mannose-6-phosphate <-> 6-O-phosphonato-beta-D-fructofuranose  (cytosol)
   Genes: efc:EFAU004_02323

4. ATP:D-fructose 6-phosphotransferase, EC 2.7.1.1, 2.7.1.4
   ATP + D-Fructose <-> ADP + H+ + 6-O-phosphonato-beta-D-fructofuranose  (cytosol)
   Genes: efu:HMPREF0351_10709 or efc:EFAU004_02555 or efc:EFAU004_01835

5. D-Mannitol-1-Phosphate:Nad+ 5-Oxidoreductase, EC 1.1.1.140
   NAD + D-mannitol-1-phosphate <-> NADH + H+ + 6-O-phosphonato-beta-D-fructofuranose  (cytosol)
   Genes: efc:EFAU004_02315

6. Protein-N(pai)-phosphohistidine:sugar N(pai)-phosphotransferase, EC 2.7.1.69
   D-Fructose + Protein N-pros-phosphohistidine <-> D-fructose-1-phosphate + Protein histidine  (cytosol)
   Genes: efc:EFAU004_01658 or efc:EFAU004_00699 or efc:EFAU004_01951 or efc:EFAU004_00700 or vbs:EGM51_02245 or eav:EH197_06310 or efc:EFAU004_01952

7. D-Fructose 1-phosphate D-glyceraldehyde-3-phosphate-lyase, EC 4.1.2.13
   D-fructose-1-phosphate <-> D-Glyceraldehyde + Glycerone-phosphate  (cytosol)
   Genes: efc:EFAU004_00695 or efc:EFAU004_00358 or efc:EFAU004_00701

8. L-Fuculose-1-Phosphate Lactaldehyde-Lyase, EC 4.1.2.17
   L-Fuculose1-phosphate <-> Glycerone-phosphate + L-Lactaldehyde  (cytosol)
   Genes: efc:EFAU004_01255

9. L-Rhamnulose-1-phosphate lactaldehyde-lyase, EC 4.1.2.19
   L-Rhamnulose 1-phosphate <-> Glycerone-phosphate + L-Lactaldehyde  (cytosol)
   Genes: efc:EFAU004_00249

10. Fructose-1-Phosphate Kinase, EC 2.7.1.56
   ATP + D-fructose-1-phosphate <-> ADP + H+ + D-fructose-1,6-bisphosphate  (cytosol)
   Genes: efc:EFAU004_01953 or efc:EFAU004_01659

11. Protein-N(pai)-phosphohistidine:sugar N(pai)-phosphotransferase, EC 2.7.1.69
   D-Mannitol + Protein N-pros-phosphohistidine <-> 1-O-phosphonato-D-mannitol + Protein histidine  (cytosol)
   Genes: efu:HMPREF0351_12315 or efc:EFAU004_02320 or efc:EFAU004_02317 or dat:HRM2_08670 or efc:EFAU004_02316

12. Protein-N(pai)-phosphohistidine:sugar N(pai)-phosphotransferase, EC 2.7.1.69
   Sorbitol + Protein N-pros-phosphohistidine <-> D-mannitol-1-phosphate + Protein histidine  (cytosol)
   Genes: efc:EFAU004_02332 or efc:EFAU004_01517 or efc:EFAU004_01520 or efc:EFAU004_01519

13. D-sorbitol-6-phosphate:NAD 2-oxidoreductase, EC 1.1.1.140
   NAD + D-mannitol-1-phosphate <-> NADH + H+ + D-fructose-6-phosphate  (cytosol)
   Genes: efc:EFAU004_01523

14. Mannose-1-Phosphate Guanylyltransferase, EC 2.7.7.13
   GTP + D-Mannose1-phosphate -> PPi + GDP-mannose  (cytosol)
   Genes: ful:C4N20_04100

15. beta-D-Fructan fructohydrolase, EC 3.2.1.80
   Levan + H2O <-> D-Fructose  (cytosol)
   Genes: marf:CJ739_2575 or lpap:LBPC_0342

16. L-Rhamnose ketol-isomerase, EC 5.3.1.14
   alpha-L-Rhamnose <-> L-Rhamnulose  (cytosol)
   Genes: efc:EFAU004_00248

17. ATP:L-rhamnulose 1-phosphotransferase, EC 2.7.1.5
   L-Rhamnulose + ATP <-> L-Rhamnulose 1-phosphate + ADP + H+  (cytosol)
   Genes: efc:EFAU004_00247